Glyoxylate and dicarboxylate metabolism in Limosilactobacillus reuteri
Subsystem of Lactobacillus reuteri strain 107e (Tjmoutinho/Lactobacillus), a genome-scale metabolic model of Limosilactobacillus reuteri. It holds 3 reactions and 3 genes.
The model file names no subsystems; reactions are grouped by the subsystem or pathway that their identifiers have in BiGG, VMH, KEGG or MetaCyc, so a group may be only a fragment of its pathway.

1. glycine synthase, EC 1.4.4.2, 1.8.1.4, 2.1.2.10
   NAD + Glycine + Tetrahydrofolate <=> NADH + CO2 + NH3 + 5-10-Methylenetetrahydrofolate  (cytosol)
   Genes: 1598_._336_._peg_._577

2. 2-oxoglutarate:glyoxylate succinaldehydetransferase (decarboxylating), EC 2.2.1.5
   CO2 + 2-Hydroxy-3-oxoadipate <=> 2-Oxoglutarate + Glyoxalate + H+  (cytosol)
   Genes: 1598_._336_._peg_._2207

3. hydroxypyruvate carboxy-lyase (glycolaldehyde-forming), EC 4.1.1.40
   H+ + Hydroxypyruvate <=> CO2 + Glycolaldehyde  (cytosol)
   Genes: 1598_._336_._peg_._263

Genes: 1598_._336_._peg_._577, 1598_._336_._peg_._2207, 1598_._336_._peg_._263